Lysine biosynthesis in Capnocytophaga ochracea DSM 7271
Subsystem of KBase model GCF_000023285.1, a genome-scale metabolic model of Capnocytophaga ochracea DSM 7271. It holds 7 reactions and 4 genes.
The model file names no subsystems; reactions are grouped by the subsystem or pathway that their identifiers have in BiGG, VMH, KEGG or MetaCyc, so a group may be only a fragment of its pathway.

reaction | equation | compartment | EC | gene rule | PMID
rxn01974_c0: LL-2,6-Diaminoheptanedioate 2-epimerase | LL-2,6-Diaminopimelate ⇌ meso-2,6-Diaminopimelate | cytosol | 5.1.1.7 | dapF [COCH_RS08140] | -
rxn02011_c0: UDP-N-acetylmuramoyl-L-alanyl-D-glutamate:(L)-meso-2,6-diaminoheptanedioate gamma-ligase (ADP-forming) | ATP + meso-2,6-Diaminopimelate + UDP-N-acetylmuramoyl-L-alanyl-D-glutamate → ADP + Phosphate + H+ + UDP-N-acetylmuramoyl-L-alanyl-D-gamma-glutamyl-meso-2-6-diaminopimelate | cytosol | 6.3.2.13 | COCH_RS08065 | -
rxn03164_c0: UDP-N-acetylmuramoyl-L-alanyl-D-glutamyl-meso-2,6-diaminoheptanedioate:D-alanyl-D-alanine ligase(ADP-forming) | ATP + Ala-Ala + UDP-N-acetylmuramoyl-L-alanyl-D-gamma-glutamyl-meso-2-6-diaminopimelate → ADP + Phosphate + H+ + UDP-N-acetylmuramoyl-L-alanyl-D-glutamyl-6-carboxy-L-lysyl-D-alanyl- D-alanine | cytosol | 6.3.2.10, 6.3.2.15 | - | -
rxn00313_c0: meso-2,6-diaminoheptanedioate carboxy-lyase (L-lysine-forming) | H+ + meso-2,6-Diaminopimelate → CO2 + L-Lysine | cytosol | 4.1.1.20 | lysA [COCH_RS10810] | -
rxn03012_c0: rxn03012 | L-2-Amino-6-oxopimelate → H2O + H+ + tetrahydrodipicolinate | cytosol | 3.5.99.- | - | -
rxn03031_c0: Succinyl-CoA:2,3,4,5-tetrahydropyridine-2,6-dicarboxylate N-succinyltransferase | CoA + N-Succinyl-L-2-amino-6-oxopimelate → H2O + Succinyl-CoA + tetrahydrodipicolinate | cytosol | 2.3.1.117 | COCH_RS07085 | -
rxn02929_c0: 2,3,4,5-Tetrahydrodipicolinate:NADP+ oxidoreductase | NADPH + H+ + Dihydrodipicolinate → NADP + tetrahydrodipicolinate | cytosol | 1.3.1.26 | - | -

Genes: dapF, COCH_RS08065, lysA, COCH_RS07085